Pathway: Microbial metabolism in diverse environments - Devosia sp. I507 (part 1 of 2)
KEGG pathway dei01120
Organism: Devosia sp. I507 (Prokaryotes > Bacteria > Alphaproteobacteria > Devosia)
Projected from a reference pathway through KEGG orthologs, so not all of it need apply to this organism.
Class: Pathway map

Pentose phosphate pathway (Pentose phosphate cycle) (module M00004, complete in this genome):
(1) beta-D-Glucose 6-phosphate <=> D-Glucono-1,5-lactone 6-phosphate. beta-D-Glucose 6-phosphate + NADP+ <=> D-Glucono-1,5-lactone 6-phosphate + NADPH + H+ (R02736, EC 1.1.1.363, 1.1.1.49). Catalysed by glucose-6-phosphate 1-dehydrogenase: zwf (C4375_03010). Alternatively: beta-D-Glucose 6-phosphate + NAD+ <=> D-Glucono-1,5-lactone 6-phosphate + NADH + H+ (R10907, EC 1.1.1.363). Catalysed by glucose-6-phosphate 1-dehydrogenase: zwf.
(2) D-Glucono-1,5-lactone 6-phosphate <=> 6-Phospho-D-gluconate. D-Glucono-1,5-lactone 6-phosphate + H2O <=> 6-Phospho-D-gluconate (R02035, EC 3.1.1.31). Catalysed by 6-phosphogluconolactonase: pgl (C4375_03005).
(3) 6-Phospho-D-gluconate <=> D-Ribulose 5-phosphate. 6-Phospho-D-gluconate + NADP+ <=> D-Ribulose 5-phosphate + CO2 + NADPH + H+ (R01528, EC 1.1.1.44). Catalysed by 6-phosphogluconate dehydrogenase: C4375_15820. Alternatively: 6-Phospho-D-gluconate + NAD+ <=> D-Ribulose 5-phosphate + CO2 + NADH + H+ (R10221, EC 1.1.1.343). Catalysed by 6-phosphogluconate dehydrogenase: C4375_15820.
(4) D-Ribulose 5-phosphate <=> D-Xylulose 5-phosphate (R01529, EC 5.1.3.1). Catalysed by ribulose-phosphate 3-epimerase: C4375_15655.
(5) From the product of step 3: D-Ribulose 5-phosphate <=> D-Ribose 5-phosphate. D-Ribose 5-phosphate <=> D-Ribulose 5-phosphate (R01056, EC 5.3.1.6). Catalysed by ribose 5-phosphate isomerase A: C4375_01095; ribose 5-phosphate isomerase B: C4375_14205.
(6) D-Ribose 5-phosphate + D-Xylulose 5-phosphate <=> Sedoheptulose 7-phosphate + D-Glyceraldehyde 3-phosphate. Sedoheptulose 7-phosphate + D-Glyceraldehyde 3-phosphate <=> D-Ribose 5-phosphate + D-Xylulose 5-phosphate (R01641, EC 2.2.1.1). Catalysed by transketolase: C4375_02385, tkt (C4375_11325).
(7) Sedoheptulose 7-phosphate + D-Glyceraldehyde 3-phosphate <=> D-Erythrose 4-phosphate + D-Fructose 6-phosphate (R08575, EC 2.2.1.2). Catalysed by transaldolase: fsa (C4375_03320).
(8) D-Erythrose 4-phosphate + D-Xylulose 5-phosphate <=> D-Fructose 6-phosphate + D-Glyceraldehyde 3-phosphate. D-Fructose 6-phosphate + D-Glyceraldehyde 3-phosphate <=> D-Erythrose 4-phosphate + D-Xylulose 5-phosphate (R01067, EC 2.2.1.1). Catalysed by transketolase: C4375_02385, tkt.
(9) D-Fructose 6-phosphate <=> alpha-D-Glucose 6-phosphate. alpha-D-Glucose 6-phosphate <=> D-Fructose 6-phosphate (R13199, EC 5.3.1.9). Catalysed by glucose-6-phosphate isomerase: C4375_17115.
(10) alpha-D-Glucose 6-phosphate <=> beta-D-Glucose 6-phosphate (R02739, EC 5.3.1.9). Catalysed by glucose-6-phosphate isomerase: C4375_17115.

Ectoine biosynthesis, aspartate => ectoine (module M00033, complete in this genome):
(1) L-Aspartate <=> 4-Phospho-L-aspartate. ATP + L-Aspartate <=> ADP + 4-Phospho-L-aspartate (R00480, EC 2.7.2.4). Catalysed by aspartate kinase: C4375_09650, C4375_19445.
(2) 4-Phospho-L-aspartate <=> L-Aspartate 4-semialdehyde. L-Aspartate 4-semialdehyde + Orthophosphate + NADP+ <=> 4-Phospho-L-aspartate + NADPH + H+ (R02291, EC 1.2.1.11). Catalysed by aspartate-semialdehyde dehydrogenase: C4375_08235.
(3) L-Aspartate 4-semialdehyde <=> L-2,4-Diaminobutanoate. L-Glutamate + L-Aspartate 4-semialdehyde <=> 2-Oxoglutarate + L-2,4-Diaminobutanoate (R06977, EC 2.6.1.76). Catalysed by diaminobutyrate-2-oxoglutarate transaminase: ectB (C4375_19430).
(4) L-2,4-Diaminobutanoate <=> N(gamma)-Acetyldiaminobutyrate. L-2,4-Diaminobutanoate + Acetyl-CoA <=> N(gamma)-Acetyldiaminobutyrate + CoA (R06978, EC 2.3.1.178). Catalysed by L-2,4-diaminobutyric acid acetyltransferase: ectA (C4375_19425).
(5) N(gamma)-Acetyldiaminobutyrate <=> Ectoine. N(gamma)-Acetyldiaminobutyrate <=> H2O + Ectoine (R06979, EC 4.2.1.108). Catalysed by L-ectoine synthase: C4375_19435.

Methylcitrate cycle (module M00982, complete in this genome):
(1) Oxaloacetate + Propanoyl-CoA <=> 2-Methylcitrate. 2-Methylcitrate + CoA <=> Propanoyl-CoA + Oxaloacetate + H2O (R00931, EC 2.3.3.5). Catalysed by 2-methylcitrate synthase: C4375_05945.
(2) 2-Methylcitrate <=> 2-Methyl-trans-aconitate. Reaction R11263. No gene is listed for this step.
(3) 2-Methyl-trans-aconitate <=> (Z)-But-2-ene-1,2,3-tricarboxylate. Reaction R11264. No gene is listed for this step.
- Alternative to steps 2-3: 2-Methylcitrate <=> (Z)-But-2-ene-1,2,3-tricarboxylate. 2-Methylcitrate <=> (Z)-But-2-ene-1,2,3-tricarboxylate + H2O (R04424, EC 4.2.1.79). Catalysed by 2-methylcitrate dehydratase: C4375_05940.
(4) (Z)-But-2-ene-1,2,3-tricarboxylate <=> (2S,3R)-3-Hydroxybutane-1,2,3-tricarboxylate. (2S,3R)-3-Hydroxybutane-1,2,3-tricarboxylate <=> (Z)-But-2-ene-1,2,3-tricarboxylate + H2O (R04425, EC 4.2.1.99). Catalysed by aconitate hydratase A / 2-methylisocitrate dehydratase: acnA (C4375_08130).
(5) (2S,3R)-3-Hydroxybutane-1,2,3-tricarboxylate <=> Succinate. (2S,3R)-3-Hydroxybutane-1,2,3-tricarboxylate <=> Pyruvate + Succinate (R00409, EC 4.1.3.30). Catalysed by isocitrate/methylisocitrate lyase: C4375_07570; methylisocitrate lyase: prpB (C4375_05950).
(6) Succinate <=> Fumarate. Quinone + Succinate <=> Hydroquinone + Fumarate (R02164, EC 1.3.5.1). Catalysed by succinate dehydrogenase flavoprotein subunit: C4375_08285; succinate dehydrogenase iron-sulfur subunit: C4375_08300; succinate dehydrogenase cytochrome b subunit: sdhC (C4375_08275); succinate dehydrogenase membrane anchor subunit: sdhD (C4375_08280).
(7) Fumarate <=> (S)-Malate. (S)-Malate <=> Fumarate + H2O (R01082, EC 4.2.1.2). Catalysed by fumarate hydratase, class II: fumC (C4375_09045).
(8) (S)-Malate <=> Oxaloacetate. (S)-Malate + NAD+ <=> Oxaloacetate + NADH + H+ (R00342, EC 1.1.1.37). Catalysed by malate dehydrogenase: mdh (C4375_12750).

Entner-Doudoroff pathway, glucose-6P => glyceraldehyde-3P + pyruvate (module M00008, complete in this genome):
(1) beta-D-Glucose 6-phosphate <=> D-Glucono-1,5-lactone 6-phosphate. Reaction R02736 (zwf), as in step 1 of module M00004.
(2) D-Glucono-1,5-lactone 6-phosphate <=> 6-Phospho-D-gluconate. Reaction R02035 (pgl), as in step 2 of module M00004.
(3) 6-Phospho-D-gluconate <=> 2-Dehydro-3-deoxy-6-phospho-D-gluconate. 6-Phospho-D-gluconate <=> 2-Dehydro-3-deoxy-6-phospho-D-gluconate + H2O (R02036, EC 4.2.1.12). Catalysed by phosphogluconate dehydratase: C4375_03000.
(4) 2-Dehydro-3-deoxy-6-phospho-D-gluconate <=> D-Glyceraldehyde 3-phosphate + Pyruvate (R05605, EC 4.1.2.14). Catalysed by 2-dehydro-3-deoxyphosphogluconate aldolase / (4S)-4-hydroxy-2-oxoglutarate aldolase: C4375_09825.

Assimilatory nitrate reduction, nitrate => ammonia (module M00531, complete in this genome):
(1) Nitrate <=> Nitrite. Nitrite + Acceptor + H2O <=> Nitrate + Reduced acceptor (R00798, EC 1.7.99.-). Catalysed by nitrate reductase (cytochrome): C4375_00535.
(2) Nitrite <=> Ammonia. Ammonia + 3 NAD+ + 2 H2O <=> Nitrite + 3 NADH + 3 H+ (R00787, EC 1.7.1.4). Catalysed by nitrite reductase [NAD(P)H] small subunit: nirD (C4375_01580); nitrite reductase [NAD(P)H] large subunit: C4375_01575. Alternatively: Ammonia + 3 NADP+ + 2 H2O <=> Nitrite + 3 NADPH + 3 H+ (R00789, EC 1.7.1.4). Catalysed by nitrite reductase [NAD(P)H] small subunit: nirD; nitrite reductase [NAD(P)H] large subunit: C4375_01575.

CAM (Crassulacean acid metabolism), light (module M00169, complete in this genome):
(1) (S)-Malate <=> Pyruvate + CO2. (S)-Malate + NADP+ <=> Pyruvate + CO2 + NADPH + H+ (R00216, EC 1.1.1.40). Catalysed by malate dehydrogenase (oxaloacetate-decarboxylating)(NADP+): C4375_00890, C4375_17680.
(2) Pyruvate <=> Phosphoenolpyruvate. ATP + Pyruvate + Orthophosphate <=> AMP + Phosphoenolpyruvate + Diphosphate (R00206, EC 2.7.9.1). Catalysed by pyruvate, orthophosphate dikinase: C4375_02540.

Reductive pentose phosphate cycle (Calvin cycle) (module M00165, partly present):
(1) CO2 + D-Ribulose 1,5-bisphosphate <=> 3-Phospho-D-glycerate. Reaction R00024. No gene is listed for this step.
(2) 3-Phospho-D-glycerate <=> 3-Phospho-D-glyceroyl phosphate. ATP + 3-Phospho-D-glycerate <=> ADP + 3-Phospho-D-glyceroyl phosphate (R01512, EC 2.7.2.3). Catalysed by phosphoglycerate kinase: pgk (C4375_11305).
(3) 3-Phospho-D-glyceroyl phosphate <=> D-Glyceraldehyde 3-phosphate. D-Glyceraldehyde 3-phosphate + Orthophosphate + NAD+ <=> 3-Phospho-D-glyceroyl phosphate + NADH + H+ (R01061, EC 1.2.1.12). Catalysed by glyceraldehyde 3-phosphate dehydrogenase (phosphorylating): gap (C4375_11320).
(4) D-Glyceraldehyde 3-phosphate <=> Glycerone phosphate (R01015, EC 5.3.1.1). Catalysed by triosephosphate isomerase (TIM): C4375_17975.
(5) D-Glyceraldehyde 3-phosphate + Glycerone phosphate <=> D-Fructose 1,6-bisphosphate. D-Fructose 1,6-bisphosphate <=> Glycerone phosphate + D-Glyceraldehyde 3-phosphate (R01068, EC 4.1.2.13). Catalysed by fructose-bisphosphate aldolase, class I: C4375_11290.
(6) D-Fructose 1,6-bisphosphate <=> D-Fructose 6-phosphate. D-Fructose 1,6-bisphosphate + H2O <=> D-Fructose 6-phosphate + Orthophosphate (R00762, EC 3.1.3.11). Catalysed by fructose-1,6-bisphosphatase I: C4375_00970; fructose-1,6-bisphosphatase II / sedoheptulose-1,7-bisphosphatase: glpX (C4375_18930).
(7) D-Fructose 6-phosphate + D-Glyceraldehyde 3-phosphate <=> D-Erythrose 4-phosphate + D-Xylulose 5-phosphate. Reaction R01067 (C4375_02385, tkt), as in step 8 of module M00004.
(8) D-Erythrose 4-phosphate + Glycerone phosphate <=> Sedoheptulose 1,7-bisphosphate. Sedoheptulose 1,7-bisphosphate <=> Glycerone phosphate + D-Erythrose 4-phosphate (R01829, EC 4.1.2.13). Catalysed by fructose-bisphosphate aldolase, class I: C4375_11290.
(9) From the product of step 7: D-Erythrose 4-phosphate + D-Fructose 6-phosphate <=> Sedoheptulose 7-phosphate + D-Glyceraldehyde 3-phosphate. Reaction R08575 (fsa), as in step 7 of module M00004.
(10) From the product of step 8: Sedoheptulose 1,7-bisphosphate <=> Sedoheptulose 7-phosphate. Sedoheptulose 1,7-bisphosphate + H2O <=> Sedoheptulose 7-phosphate + Orthophosphate (R01845, EC 3.1.3.11, 3.1.3.37). Catalysed by fructose-1,6-bisphosphatase II / sedoheptulose-1,7-bisphosphatase: glpX.
(11) Sedoheptulose 7-phosphate + D-Glyceraldehyde 3-phosphate <=> D-Ribose 5-phosphate + D-Xylulose 5-phosphate. Reaction R01641 (C4375_02385, tkt), as in step 6 of module M00004.
(12) D-Ribose 5-phosphate <=> D-Ribulose 5-phosphate. Reaction R01056 (C4375_01095, C4375_14205), as in step 5 of module M00004.
(13) From the product of step 11: D-Xylulose 5-phosphate <=> D-Ribulose 5-phosphate. Reaction R01529 (C4375_15655), as in step 4 of module M00004.
(14) D-Ribulose 5-phosphate <=> D-Ribulose 1,5-bisphosphate. Reaction R01523. No gene is listed for this step.

Reductive citrate cycle (Arnon-Buchanan cycle) (module M00173, partly present):
(1) Acetyl-CoA <=> Pyruvate. Reaction R01196 or R10866. No gene is listed for this step.
(2) Pyruvate <=> Phosphoenolpyruvate. Reaction R00206 (C4375_02540), as in step 2 of module M00169.
(3) Phosphoenolpyruvate <=> Oxaloacetate. Reaction R00345. No gene is listed for this step.
- Alternative to steps 2-3: Pyruvate <=> Oxaloacetate. ATP + Pyruvate + HCO3- <=> ADP + Orthophosphate + Oxaloacetate (R00344, EC 6.4.1.1). Catalysed by pyruvate carboxylase: pyc (C4375_08985).
(4) Oxaloacetate <=> (S)-Malate. Reaction R00342 (mdh), as in step 8 of module M00982.
(5) (S)-Malate <=> Fumarate. Reaction R01082 (fumC), as in step 7 of module M00982.
(6) Fumarate <=> Succinate. Reaction R02164 (C4375_08285, C4375_08300, sdhC, sdhD), as in step 6 of module M00982.
(7) Succinate <=> Succinyl-CoA. ATP + Succinate + CoA <=> ADP + Orthophosphate + Succinyl-CoA (R00405, EC 6.2.1.5). Catalysed by succinyl-CoA synthetase alpha subunit: C4375_12765; succinyl-CoA synthetase beta subunit: C4375_12755.
(8) Succinyl-CoA <=> 2-Oxoglutarate. Reaction R01197. No gene is listed for this step.
(9) 2-Oxoglutarate <=> Isocitrate. Isocitrate + NADP+ <=> 2-Oxoglutarate + CO2 + NADPH + H+ (R00267, EC 1.1.1.42). Catalysed by isocitrate dehydrogenase: C4375_15485.
(10) Isocitrate <=> cis-Aconitate. Isocitrate <=> cis-Aconitate + H2O (R01900, EC 4.2.1.3). Catalysed by aconitate hydratase: acnA.
(11) cis-Aconitate <=> Citrate. Citrate <=> cis-Aconitate + H2O (R01325, EC 4.2.1.3). Catalysed by aconitate hydratase: acnA.
(12) Citrate <=> (3S)-Citryl-CoA. Reaction R01322. No gene is listed for this step.
(13) (3S)-Citryl-CoA <=> Oxaloacetate + Acetyl-CoA. Reaction R00354. No gene is listed for this step.

Assimilatory sulfate reduction, sulfate => H2S (module M00176, partly present):
(1) Sulfate <=> Adenylyl sulfate. ATP + Sulfate <=> Diphosphate + Adenylyl sulfate (R00529, EC 2.7.7.4). Catalysed by bifunctional enzyme CysN/CysC: C4375_16140; sulfate adenylyltransferase subunit 2: C4375_16135.
(2) Adenylyl sulfate <=> 3'-Phosphoadenylyl sulfate. ATP + Adenylyl sulfate <=> ADP + 3'-Phosphoadenylyl sulfate (R00509, EC 2.7.1.25). Catalysed by bifunctional enzyme CysN/CysC: C4375_16140.
(3) 3'-Phosphoadenylyl sulfate <=> Sulfite. Thioredoxin + 3'-Phosphoadenylyl sulfate <=> Thioredoxin disulfide + Sulfite + Adenosine 3',5'-bisphosphate (R02021, EC 1.8.4.8). Catalysed by phosphoadenosine phosphosulfate reductase: C4375_15185.
(4) Sulfite <=> Hydrogen sulfide. Hydrogen sulfide + 3 NADP+ + 3 H2O <=> Sulfite + 3 NADPH + 3 H+ (R00858, EC 1.8.1.2). Catalysed by sulfite reductase (NADPH) hemoprotein beta-component: C4375_15180.

Galacturonate degradation, bacteria, galacturonate => pyruvate + glyceraldehyde-3P (module M00631, partly present):
(1) D-Galacturonate <=> D-Tagaturonate (R01983, EC 5.3.1.12). Catalysed by glucuronate isomerase: C4375_03455.
(2) D-Tagaturonate <=> D-Altronate. Reaction R02555. No gene is listed for this step.
(3) D-Altronate <=> 2-Dehydro-3-deoxy-D-gluconate. Reaction R01540. No gene is listed for this step.
(4) 2-Dehydro-3-deoxy-D-gluconate <=> 2-Dehydro-3-deoxy-6-phospho-D-gluconate. ATP + 2-Dehydro-3-deoxy-D-gluconate <=> ADP + 2-Dehydro-3-deoxy-6-phospho-D-gluconate (R01541, EC 2.7.1.45). Catalysed by 2-dehydro-3-deoxygluconokinase: C4375_13945.
(5) 2-Dehydro-3-deoxy-6-phospho-D-gluconate <=> Pyruvate + D-Glyceraldehyde 3-phosphate. Reaction R05605 (C4375_09825), as in step 4 of module M00008.

Further reactions:
- Acetyl-CoA <=> Malonyl-CoA. ATP + Acetyl-CoA + HCO3- <=> ADP + Orthophosphate + Malonyl-CoA (R00742, EC 6.4.1.2). Catalysed by acetyl-CoA carboxylase, biotin carboxylase subunit: accC (C4375_17365); acetyl-CoA carboxylase carboxyl transferase subunit alpha: C4375_09465; acetyl-CoA carboxylase carboxyl transferase subunit beta: C4375_07345; acetyl-CoA carboxylase biotin carboxyl carrier protein: accB (C4375_17370).
- 3-Hydroxypropionyl-CoA <=> Propenoyl-CoA. 3-Hydroxypropionyl-CoA <=> Propenoyl-CoA + H2O (R03045, EC 4.2.1.17). Catalysed by 3-hydroxyacyl-CoA dehydrogenase / enoyl-CoA hydratase / 3-hydroxybutyryl-CoA epimerase: C4375_10145.
- Crotonoyl-CoA <=> (S)-3-Hydroxybutanoyl-CoA. (S)-3-Hydroxybutanoyl-CoA <=> Crotonoyl-CoA + H2O (R03026, EC 4.2.1.17). Catalysed by 3-hydroxyacyl-CoA dehydrogenase / enoyl-CoA hydratase / 3-hydroxybutyryl-CoA epimerase: C4375_10145.
- (S)-3-Hydroxybutanoyl-CoA <=> Acetoacetyl-CoA. (S)-3-Hydroxybutanoyl-CoA + NAD+ <=> Acetoacetyl-CoA + NADH + H+ (R01975, EC 1.1.1.35). Catalysed by 3-hydroxyacyl-CoA dehydrogenase / enoyl-CoA hydratase / 3-hydroxybutyryl-CoA epimerase: C4375_10145.
- Acetoacetyl-CoA <=> Acetyl-CoA. 2 Acetyl-CoA <=> CoA + Acetoacetyl-CoA (R00238, EC 2.3.1.9). Catalysed by acetyl-CoA C-acetyltransferase: C4375_05485, C4375_10150, C4375_10260.
- Catechol <=> 2-Hydroxymuconate semialdehyde. Catechol + Oxygen <=> 2-Hydroxymuconate semialdehyde (R00816, EC 1.13.11.2). Catalysed by catechol 2,3-dioxygenase: C4375_05210.
- 4-Methylcatechol <=> 2-Hydroxy-5-methyl-cis,cis-muconic semialdehyde. 4-Methylcatechol + Oxygen <=> 2-Hydroxy-5-methyl-cis,cis-muconic semialdehyde (R05295, EC 1.13.11.2). Catalysed by catechol 2,3-dioxygenase: C4375_05210.
- Oxaloacetate + Acetyl-CoA <=> Citrate. Citrate + CoA <=> Acetyl-CoA + H2O + Oxaloacetate (R00351, EC 2.3.3.1, 2.3.3.5). Catalysed by citrate synthase: C4375_02990, C4375_02995, gltA (C4375_18055); 2-methylcitrate synthase: C4375_05945.
- Isocitrate <=> Oxalosuccinate. Isocitrate + NADP+ <=> Oxalosuccinate + NADPH + H+ (R01899, EC 1.1.1.42). Catalysed by isocitrate dehydrogenase: C4375_15485.
- Oxalosuccinate <=> 2-Oxoglutarate. Oxalosuccinate <=> 2-Oxoglutarate + CO2 (R00268, EC 1.1.1.42). Catalysed by isocitrate dehydrogenase: C4375_15485.
- 2-Oxoglutarate <=> L-Glutamate. L-Glutamate + NADP+ + H2O <=> 2-Oxoglutarate + Ammonia + NADPH + H+ (R00248, EC 1.4.1.13). Catalysed by glutamate synthase (NADPH) large chain: C4375_09965; glutamate synthase (NADPH) small chain: gltD (C4375_09955).
- 5-Oxopentanoate <=> Glutarate. 5-Oxopentanoate + NAD+ + H2O <=> Glutarate + NADH + H+ (R02401, EC 1.2.1.20). Catalysed by succinate-semialdehyde dehydrogenase / glutarate-semialdehyde dehydrogenase: C4375_14195.
- D-Lysine <=> 6-Amino-2-oxohexanoate (R13034). Catalysed by D-lysine oxidase: C4375_06145.
- Glycine <=> L-Serine. 5,10-Methylenetetrahydrofolate + Glycine + H2O <=> Tetrahydrofolate + L-Serine (R00945, EC 2.1.2.1). Catalysed by glycine hydroxymethyltransferase: glyA (C4375_19260).
- Hydroxypyruvate <=> D-Glycerate. D-Glycerate + NAD+ <=> Hydroxypyruvate + NADH + H+ (R01388, EC 1.1.1.26, 1.1.1.81). Catalysed by glyoxylate reductase: C4375_06245; glyoxylate/hydroxypyruvate reductase: C4375_04425.
- D-Glycerate <=> 2-Phospho-D-glycerate. D-Glycerate + ATP <=> 2-Phospho-D-glycerate + ADP (R08572, EC 2.7.1.165). Catalysed by glycerate 2-kinase: C4375_06060.
- 2-Phospho-D-glycerate <=> Phosphoenolpyruvate. 2-Phospho-D-glycerate <=> Phosphoenolpyruvate + H2O (R00658, EC 4.2.1.11). Catalysed by enolase 1/2/3: C4375_17935.
- 5-Carboxy-2-pentenoyl-CoA <=> (3S)-3-Hydroxyadipyl-CoA. 5-Carboxy-2-pentenoyl-CoA + H2O <=> (3S)-3-Hydroxyadipyl-CoA (R06942, EC 4.2.1.17). Catalysed by 3-hydroxyacyl-CoA dehydrogenase / enoyl-CoA hydratase / 3-hydroxybutyryl-CoA epimerase: C4375_10145.
- (3S)-3-Hydroxyadipyl-CoA <=> 3-Oxoadipyl-CoA. (3S)-3-Hydroxyadipyl-CoA + NAD+ <=> 3-Oxoadipyl-CoA + NADH + H+ (R06941, EC 1.1.1.35). Catalysed by 3-hydroxyacyl-CoA dehydrogenase / enoyl-CoA hydratase / 3-hydroxybutyryl-CoA epimerase: C4375_10145.
- 3-Oxoadipyl-CoA <=> Succinyl-CoA. Succinyl-CoA + Acetyl-CoA <=> CoA + 3-Oxoadipyl-CoA (R00829, EC 2.3.1.174). Catalysed by 3-oxoadipyl-CoA thiolase: pcaF (C4375_05395).
- Acetate <=> Acetyl-CoA. ATP + Acetate + CoA <=> AMP + Diphosphate + Acetyl-CoA (R00235, EC 6.2.1.1). Catalysed by acetyl-CoA synthetase: acs (C4375_15095).
- 10-Formyltetrahydrofolate <=> 5,10-Methenyltetrahydrofolate. 5,10-Methenyltetrahydrofolate + H2O <=> 10-Formyltetrahydrofolate + H+ (R01655, EC 3.5.4.9). Catalysed by methylenetetrahydrofolate dehydrogenase (NADP+) / methenyltetrahydrofolate cyclohydrolase: C4375_17905.
- 5,10-Methenyltetrahydrofolate <=> 5,10-Methylenetetrahydrofolate. 5,10-Methylenetetrahydrofolate + NADP+ <=> 5,10-Methenyltetrahydrofolate + NADPH (R01220, EC 1.5.1.5). Catalysed by methylenetetrahydrofolate dehydrogenase (NADP+) / methenyltetrahydrofolate cyclohydrolase: C4375_17905.
- 5,10-Methylenetetrahydrofolate <=> 5-Methyltetrahydrofolate. 5-Methyltetrahydrofolate + NAD+ <=> 5,10-Methylenetetrahydrofolate + NADH + H+ (R07168, EC 1.5.1.54). Catalysed by methylenetetrahydrofolate reductase (NADH): metF (C4375_14605).
- 5-Aminopentanal <=> 5-Aminopentanoate. 5-Aminopentanal + NAD+ + H2O <=> 5-Aminopentanoate + NADH + H+ (R12215, EC 1.2.1.19). Catalysed by aminobutyraldehyde dehydrogenase: C4375_12455.
- Coenzyme F420-0 <=> Coenzyme F420-1. Coenzyme F420-0 + GTP + L-Glutamate <=> Coenzyme F420-1 + GDP + Orthophosphate (R09399, EC 6.3.2.31). Catalysed by coenzyme F420-0:L-glutamate ligase / coenzyme F420-1:gamma-L-glutamate ligase: cofE (C4375_12605).
- Coenzyme F420-1 <=> Coenzyme F420. Coenzyme F420-1 + GTP + L-Glutamate <=> Coenzyme F420 + GDP + Orthophosphate (R09400, EC 6.3.2.34). Catalysed by coenzyme F420-0:L-glutamate ligase / coenzyme F420-1:gamma-L-glutamate ligase: cofE.
- Maleamate <=> Maleic acid. Maleic acid + Ammonia <=> Maleamate + H2O (R03540, EC 3.5.1.107). Catalysed by maleamate amidohydrolase: C4375_16585.
- (2R)-3-Sulfolactate <=> 3-Sulfopyruvate. (2R)-3-Sulfolactate + NAD+ <=> 3-Sulfopyruvate + NADH + H+ (R07136, EC 1.1.1.337, 1.1.1.37). Catalysed by malate dehydrogenase: mdh; L-2-hydroxycarboxylate dehydrogenase (NAD+): C4375_14185.
- 3-Oxopropanoate <=> Acetyl-CoA. 3-Oxopropanoate + CoA + NAD+ <=> Acetyl-CoA + CO2 + NADH + H+ (R00705, EC 1.2.1.18, 1.2.1.27). Catalysed by malonate-semialdehyde dehydrogenase (acetylating) / methylmalonate-semialdehyde dehydrogenase: mmsA (C4375_06410).
- 3-Oxopropanoate <=> Acetyl-CoA. 3-Oxopropanoate + CoA + NADP+ <=> Acetyl-CoA + CO2 + NADPH + H+ (R00706, EC 1.2.1.18). Catalysed by malonate-semialdehyde dehydrogenase (acetylating) / methylmalonate-semialdehyde dehydrogenase: mmsA.
- Oxaloacetate <=> Phosphoenolpyruvate. ATP + Oxaloacetate <=> ADP + Phosphoenolpyruvate + CO2 (R00341, EC 4.1.1.49). Catalysed by phosphoenolpyruvate carboxykinase (ATP): pckA (C4375_05915).
- 2-Oxo-2,3-dihydrofuran-5-acetate <=> 3-Oxoadipate. 2-Oxo-2,3-dihydrofuran-5-acetate + H2O <=> 3-Oxoadipate (R02991, EC 3.1.1.24). Catalysed by 3-oxoadipate enol-lactonase: pcaD (C4375_05430).
- 3-(Methylthio)acryloyl-CoA <=> Methanethiol + Acetaldehyde. 3-(Methylthio)acryloyl-CoA + 2 H2O <=> Acetaldehyde + Methanethiol + CoA + CO2 (R10936, EC 4.2.1.155). Catalysed by (methylthio)acryloyl-CoA hydratase: C4375_05470.
- Nitrite <=> Nitric oxide. Nitric oxide + H2O + Ferricytochrome c <=> Nitrite + Ferrocytochrome c + H+ (R00783, EC 1.7.2.1). Catalysed by nitrite reductase (NO-forming): nirK (C4375_00345).
- Nitrite <=> Nitric oxide. Nitric oxide + H2O + Oxidized azurin <=> Nitrite + Reduced azurin + H+ (R00785, EC 1.7.2.1). Catalysed by nitrite reductase (NO-forming): nirK.
- Acetaldehyde <=> Acetate. Acetaldehyde + NAD+ + H2O <=> Acetate + NADH + H+ (R00710, EC 1.2.1.3). Catalysed by aldehyde dehydrogenase (NAD+): C4375_04530.
- Acetaldehyde <=> Acetate. Acetaldehyde + NADP+ + H2O <=> Acetate + NADPH + H+ (R00711, EC 1.2.1.-). Catalysed by aldehyde dehydrogenase: C4375_16495.
- Glycolate <=> Glyoxylate. Glycolate + NADP+ <=> Glyoxylate + NADPH + H+ (R00465, EC 1.1.1.79). Catalysed by glyoxylate/hydroxypyruvate reductase: C4375_04425.
- Glycolate <=> Glyoxylate. Glycolate + NAD+ <=> Glyoxylate + NADH + H+ (R00717, EC 1.1.1.26). Catalysed by glyoxylate reductase: C4375_06245.
- Fumarate + Acetoacetate <=> 4-Fumarylacetoacetate. Acetoacetate + Fumarate <=> 4-Fumarylacetoacetate + H2O (R01364, EC 3.7.1.2). Catalysed by fumarylacetoacetate (FAA) hydrolase: C4375_01060.
- (S)-Malate <=> Glyoxylate. (S)-Malate + CoA <=> Acetyl-CoA + H2O + Glyoxylate (R00472, EC 2.3.3.9). Catalysed by malate synthase: C4375_13195.
- Pyruvate <=> Phosphoenolpyruvate. ATP + Pyruvate <=> ADP + Phosphoenolpyruvate (R00200, EC 2.7.1.40). Catalysed by pyruvate kinase: pyk (C4375_10210).
- Pyruvate <=> Acetyl-CoA. Pyruvate + CoA + NAD+ <=> Acetyl-CoA + CO2 + NADH + H+ (R00209, EC 1.2.1.104). Catalysed by pyruvate dehydrogenase E1 component subunit alpha: pdhA (C4375_17700); pyruvate dehydrogenase E1 component subunit beta: C4375_17710; dihydrolipoyl dehydrogenase: C4375_12795, lpdA (C4375_17730); pyruvate dehydrogenase E2 component (dihydrolipoyllysine-residue acetyltransferase): C4375_17715.
